modelSCE_SOD (edkerk/pcSecYeastSpecies): Reactions with no subsystem (part 78 of 128)
Organism: Saccharomyces cerevisiae S288C
21258 reactions and 874 genes.

- H2O + ATP + YLL048C_translocate_1 -> H+ + phosphate + ADP + YLL048C_translocate_2 in the cytoplasm. YLL048C_Post_translation_PSTA_sec_Ssa1_Ydj1_Snl1_complex, no gene assigned.
- YLL048C_translocate_2 -> YLL048C_translocate_3 in the cytoplasm. YLL048C_Post_translation_PSTA_sec_SEC61SEC63C_complex, no gene assigned.
- 2 Glucose(3)Mannose(9)GlucoseNAc(2)-PP-dolichol + YLL048C -> 2 dolichyl phosphate + YLL048C_G3M9 in the endoplasmic reticulum. YLL048C_ERNG_NG_OSTC_complex ER N-glycosylation, no gene assigned.
- 2 H2O + YLL048C_G3M9 -> 2 D-glucose + YLL048C_G2M9 in the endoplasmic reticulum. YLL048C_ERNG_FLI_NG_Cwh41p_complex ER Glycan trimming I, no gene assigned.
- 2 H2O + YLL048C_G2M9 -> 2 D-glucose + YLL048C_G1M9 in the endoplasmic reticulum. YLL048C_ERNG_FLII_NG_Rot2p_complex ER Glycan trimming II, no gene assigned.
- 2 H2O + YLL048C_G1M9 -> 2 D-glucose + YLL048C_M9 in the endoplasmic reticulum. YLL048C_ERNG_FLIII_NG_Rot2p_complex ER Glycan trimming III, no gene assigned.
- 2 H2O + YLL048C_M9 -> 2 D-mannose + YLL048C_M8 in the endoplasmic reticulum. YLL048C_ERNG_FLIV_NG_Mns1p_complex ER demanosylation I, no gene assigned.
- H2O + GTP + YLL048C_M8 -> H+ + phosphate + GDP + YLL048C_M8_COP_coated in the endoplasmic reticulum. YLL048C_M8_COPII_TransM_ERGL1B_sec_Sec12p_Sar1p_Sec23p_Sec24p_Bet1p_Bos1p_complex Pre budding complex forming for soluble proteins, no gene assigned.
- 42 H2O + 42 ATP + YLL048C_M9 -> 42 H+ + 42 phosphate + 42 ADP + YLL048C_M9_misf in the endoplasmic reticulum. YLL048C M9 ERAD misfold sec Kar2p complex, no gene assigned.
- YLL048C_M9_misf -> YLL048C_M9_misf_G1 in the endoplasmic reticulum. YLL048C M9 ERAD2B, no gene assigned.
- 2 H2O + YLL048C_M9_misf_G1 -> 2 D-mannose + YLL048C_M9_misf_G2 in the endoplasmic reticulum. YLL048C_M9_ER demanosylation_s_ERAD3A_sec_Mns1p_complex, no gene assigned.
- 2 H2O + YLL048C_M9_misf_G2 -> 2 D-mannose + YLL048C_M9_misf_G3 in the endoplasmic reticulum. YLL048C_M9_ERNG_FL_NG_Htm1p_Pdi1P complex ER demanosylation, no gene assigned.
- YLL048C_M9_misf_G3 -> YLL048C_M9_misf_G4 in the endoplasmic reticulum. YLL048C M9 GPImisfoldII, no gene assigned.
- YLL048C_M9_misf_G4 -> YLL048C_M9_misf_G5 in the endoplasmic reticulum. YLL048C_M9_Survaliancecplx formation of misfoled protein_Yos9p_Hrd3p_Hrd1p_Usa1p_Der1p, no gene assigned.
- YLL048C_M9_misf -> YLL048C_M9_misf2 in the endoplasmic reticulum. YLL048C M9 cycle accumulation, no gene assigned.
- 420 H2O + 420 ATP + YLL048C_M9_misf2 -> 420 H+ + 420 phosphate + 420 ADP + YLL048C_M9_misfolding_acc in the endoplasmic reticulum. YLL048C M9 cycle accumulation sec acc kar2p complex, no gene assigned.
- YLL051C_peptide -> YLL051C_translocate_1 in the cytoplasm. YLL051C signal peptide recognition, no gene assigned.
- YLL051C_translocate_1 -> YLL051C_translocate_2 in the cytoplasm. YLL051C signal peptide recognition, no gene assigned.
- 2 H2O + 2 GTP + YLL051C_translocate_2 -> H+ + 2 phosphate + 2 GDP + YLL051C_translocate_3 in the cytoplasm. Biding of YLL051C-SRPC-SRC to the translocator SEC61C SRCPC and SRC dissociation, no gene assigned.
- 2 H2O + 2 GTP + YLL051C_translocate_2 -> H+ + 2 phosphate + 2 GDP + YLL051C_translocate_3 in the cytoplasm. Biding of YLL051C-SRPC-SRC to the translocator SEC61C alternative SRCPC and SRC dissociation, no gene assigned.
- 3 Glucose(3)Mannose(9)GlucoseNAc(2)-PP-dolichol + YLL051C -> 3 dolichyl phosphate + YLL051C_G3M9 in the endoplasmic reticulum. YLL051C_ERNG_NG_OSTC_complex ER N-glycosylation, no gene assigned.
- 3 H2O + YLL051C_G3M9 -> 3 D-glucose + YLL051C_G2M9 in the endoplasmic reticulum. YLL051C_ERNG_FLI_NG_Cwh41p_complex ER Glycan trimming I, no gene assigned.
- 3 H2O + YLL051C_G2M9 -> 3 D-glucose + YLL051C_G1M9 in the endoplasmic reticulum. YLL051C_ERNG_FLII_NG_Rot2p_complex ER Glycan trimming II, no gene assigned.
- 3 H2O + YLL051C_G1M9 -> 3 D-glucose + YLL051C_M9 in the endoplasmic reticulum. YLL051C_ERNG_FLIII_NG_Rot2p_complex ER Glycan trimming III, no gene assigned.
- 3 H2O + YLL051C_M9 -> 3 D-mannose + YLL051C_M8 in the endoplasmic reticulum. YLL051C_ERNG_FLIV_NG_Mns1p_complex ER demanosylation I, no gene assigned.
- H2O + GTP + YLL051C_M8 -> H+ + phosphate + GDP + YLL051C_M8_COP_coated in the endoplasmic reticulum. YLL051C_M8_COPII_TransM_ERGL1B_sec_Sec12p_Sar1p_Sec23p_Sec24p_Bet1p_Bos1p_complex Pre budding complex forming for soluble proteins, no gene assigned.
- 18 H2O + 18 ATP + YLL051C_M9 -> 18 H+ + 18 phosphate + 18 ADP + YLL051C_M9_misf in the endoplasmic reticulum. YLL051C M9 ERAD misfold sec Kar2p complex, no gene assigned.
- YLL051C_M9_misf -> YLL051C_M9_misf_G1 in the endoplasmic reticulum. YLL051C M9 ERAD2B, no gene assigned.
- 3 H2O + YLL051C_M9_misf_G1 -> 3 D-mannose + YLL051C_M9_misf_G2 in the endoplasmic reticulum. YLL051C_M9_ER demanosylation_s_ERAD3A_sec_Mns1p_complex, no gene assigned.
- 3 H2O + YLL051C_M9_misf_G2 -> 3 D-mannose + YLL051C_M9_misf_G3 in the endoplasmic reticulum. YLL051C_M9_ERNG_FL_NG_Htm1p_Pdi1P complex ER demanosylation, no gene assigned.
- YLL051C_M9_misf_G3 -> YLL051C_M9_misf_G4 in the endoplasmic reticulum. YLL051C M9 GPImisfoldII, no gene assigned.
- YLL051C_M9_misf_G4 -> YLL051C_M9_misf_G5 in the endoplasmic reticulum. YLL051C_M9_Survaliancecplx formation of misfoled protein_Yos9p_Hrd3p_Hrd1p_Usa1p_Der1p, no gene assigned.
- YLL051C_M9_misf -> YLL051C_M9_misf2 in the endoplasmic reticulum. YLL051C M9 cycle accumulation, no gene assigned.
- 180 H2O + 180 ATP + YLL051C_M9_misf2 -> 180 H+ + 180 phosphate + 180 ADP + YLL051C_M9_misfolding_acc in the endoplasmic reticulum. YLL051C M9 cycle accumulation sec acc kar2p complex, no gene assigned.
- YLL052C_peptide -> YLL052C_translocate_1 in the cytoplasm. YLL052C_Post_translation_PSTA_sec_RAC_complex, no gene assigned.
- H2O + ATP + YLL052C_translocate_1 -> H+ + phosphate + ADP + YLL052C_translocate_2 in the cytoplasm. YLL052C_Post_translation_PSTA_sec_Ssa1_Ydj1_Snl1_complex, no gene assigned.
- YLL052C_translocate_2 -> YLL052C_translocate_3 in the cytoplasm. YLL052C_Post_translation_PSTA_sec_SEC61SEC63C_complex, no gene assigned.
- YLL053C_peptide -> YLL053C_translocate_1 in the cytoplasm. YLL053C signal peptide recognition, no gene assigned.
- YLL053C_translocate_1 -> YLL053C_translocate_2 in the cytoplasm. YLL053C signal peptide recognition, no gene assigned.
- 2 H2O + 2 GTP + YLL053C_translocate_2 -> H+ + 2 phosphate + 2 GDP + YLL053C_translocate_3 in the cytoplasm. Biding of YLL053C-SRPC-SRC to the translocator SEC61C SRCPC and SRC dissociation, no gene assigned.
- 2 H2O + 2 GTP + YLL053C_translocate_2 -> H+ + 2 phosphate + 2 GDP + YLL053C_translocate_3 in the cytoplasm. Biding of YLL053C-SRPC-SRC to the translocator SEC61C alternative SRCPC and SRC dissociation, no gene assigned.
- YLL057C_peptide -> YLL057C_folding in the cytoplasm. YLL057C folding into c, no gene assigned.
- YLL057C_folding -> YLL057C_misfolding in the cytoplasm. YLL057C Misfolding, no gene assigned.
- YLL057C_misfolding -> YLL057C_subunit in the cytoplasm. YLL057C Misfolding, no gene assigned.
- 535 H2O + 535 ATP + YLL057C_subunit -> 535 H+ + 535 phosphate + 28 L-glutamate + 2 L-methionine + 23 L-alanine + 18 L-glutamine + 535 ADP + 28 L-aspartate + 23 L-glycine + 22 L-arginine + 19 L-asparagine + 30 L-serine + L-cysteine + 19 L-histidine + 19 L-isoleucine + 27 L-proline + 21 L-threonine + 5 L-tryptophan + 16 L-tyrosine + 40 L-leucine + 26 L-lysine + 20 L-phenylalanine + 26 L-valine in the cytoplasm. r_YLL057C_subunit_degradation, no gene assigned.
- YLL058W_peptide -> YLL058W_folding in the cytoplasm. YLL058W folding into c, no gene assigned.
- YLL058W_folding -> YLL058W_misfolding in the cytoplasm. YLL058W Misfolding, no gene assigned.
- YLL058W_misfolding -> YLL058W_subunit in the cytoplasm. YLL058W Misfolding, no gene assigned.
- 747 H2O + 747 ATP + YLL058W_subunit -> 747 H+ + 747 phosphate + 47 L-glutamate + 7 L-methionine + 35 L-alanine + 11 L-glutamine + 747 ADP + 25 L-aspartate + 41 L-glycine + 25 L-arginine + 33 L-asparagine + 46 L-serine + 11 L-cysteine + 6 L-histidine + 24 L-isoleucine + 28 L-proline + 28 L-threonine + 6 L-tryptophan + 19 L-tyrosine + 58 L-leucine + 46 L-lysine + 36 L-phenylalanine + 44 L-valine in the cytoplasm. r_YLL058W_subunit_degradation, no gene assigned.
- YLL061W_peptide -> YLL061W_translocate_1 in the cytoplasm. YLL061W_Post_translation_PSTA_sec_RAC_complex, no gene assigned.
- H2O + ATP + YLL061W_translocate_1 -> H+ + phosphate + ADP + YLL061W_translocate_2 in the cytoplasm. YLL061W_Post_translation_PSTA_sec_Ssa1_Ydj1_Snl1_complex, no gene assigned.
- YLL061W_translocate_2 -> YLL061W_translocate_3 in the cytoplasm. YLL061W_Post_translation_PSTA_sec_SEC61SEC63C_complex, no gene assigned.
- YLL062C_peptide -> YLL062C_folding in the cytoplasm. YLL062C folding into c, no gene assigned.
- YLL062C_folding -> YLL062C_misfolding in the cytoplasm. YLL062C Misfolding, no gene assigned.
- YLL062C_misfolding -> YLL062C_subunit in the cytoplasm. YLL062C Misfolding, no gene assigned.
- 421 H2O + 421 ATP + YLL062C_subunit -> 421 H+ + 421 phosphate + 26 L-glutamate + 8 L-methionine + 15 L-alanine + 7 L-glutamine + 421 ADP + 17 L-aspartate + 23 L-glycine + 12 L-arginine + 21 L-asparagine + 23 L-serine + 4 L-cysteine + 8 L-histidine + 32 L-isoleucine + 17 L-proline + 16 L-threonine + 6 L-tryptophan + 12 L-tyrosine + 27 L-leucine + 21 L-lysine + 15 L-phenylalanine + 15 L-valine in the cytoplasm. r_YLL062C_subunit_degradation, no gene assigned.
- YLR011W_peptide -> YLR011W_folding in the cytoplasm. YLR011W folding into c, no gene assigned.
- YLR011W_folding -> YLR011W_misfolding in the cytoplasm. YLR011W Misfolding, no gene assigned.
- YLR011W_misfolding -> YLR011W_subunit in the cytoplasm. YLR011W Misfolding, no gene assigned.
- 248 H2O + 248 ATP + YLR011W_subunit -> 248 H+ + 248 phosphate + 13 L-glutamate + 4 L-methionine + 13 L-alanine + 10 L-glutamine + 248 ADP + 11 L-aspartate + 12 L-glycine + 7 L-arginine + 8 L-asparagine + 10 L-serine + 3 L-cysteine + 5 L-histidine + 19 L-isoleucine + 10 L-proline + 6 L-threonine + 3 L-tryptophan + 7 L-tyrosine + 18 L-leucine + 13 L-lysine + L-phenylalanine + 19 L-valine in the cytoplasm. r_YLR011W_subunit_degradation, no gene assigned.
- YLR017W_peptide -> YLR017W_folding in the cytoplasm. YLR017W folding into c, no gene assigned.
- YLR017W_folding -> YLR017W_misfolding in the cytoplasm. YLR017W Misfolding, no gene assigned.
- YLR017W_misfolding -> YLR017W_subunit in the cytoplasm. YLR017W Misfolding, no gene assigned.
- 438 H2O + 438 ATP + YLR017W_subunit -> 438 H+ + 438 phosphate + 23 L-glutamate + 15 L-methionine + 19 L-alanine + 9 L-glutamine + 438 ADP + 11 L-aspartate + 22 L-glycine + 15 L-arginine + 19 L-asparagine + 25 L-serine + 6 L-cysteine + 11 L-histidine + 24 L-isoleucine + 22 L-proline + 21 L-threonine + 3 L-tryptophan + 11 L-tyrosine + 24 L-leucine + 20 L-lysine + 17 L-phenylalanine + 21 L-valine in the cytoplasm. r_YLR017W_subunit_degradation, no gene assigned.
- YLR020C_peptide -> YLR020C_translocate_1 in the cytoplasm. YLR020C signal peptide recognition, no gene assigned.
- YLR020C_translocate_1 -> YLR020C_translocate_2 in the cytoplasm. YLR020C signal peptide recognition, no gene assigned.
- 2 H2O + 2 GTP + YLR020C_translocate_2 -> H+ + 2 phosphate + 2 GDP + YLR020C_translocate_3 in the cytoplasm. Biding of YLR020C-SRPC-SRC to the translocator SEC61C SRCPC and SRC dissociation, no gene assigned.
- 2 H2O + 2 GTP + YLR020C_translocate_2 -> H+ + 2 phosphate + 2 GDP + YLR020C_translocate_3 in the cytoplasm. Biding of YLR020C-SRPC-SRC to the translocator SEC61C alternative SRCPC and SRC dissociation, no gene assigned.
- YLR027C_peptide -> YLR027C_folding in the cytoplasm. YLR027C folding into c, no gene assigned.
- YLR027C_folding -> YLR027C_misfolding in the cytoplasm. YLR027C Misfolding, no gene assigned.
- YLR027C_misfolding -> YLR027C_subunit in the cytoplasm. YLR027C Misfolding, no gene assigned.
- 543 H2O + 543 ATP + YLR027C_subunit -> 543 H+ + 543 phosphate + 19 L-glutamate + 9 L-methionine + 42 L-alanine + 19 L-glutamine + 543 ADP + 20 L-aspartate + 28 L-glycine + 13 L-arginine + 20 L-asparagine + 29 L-serine + 4 L-cysteine + 13 L-histidine + 24 L-isoleucine + 18 L-proline + 27 L-threonine + 6 L-tryptophan + 14 L-tyrosine + 38 L-leucine + 29 L-lysine + 19 L-phenylalanine + 28 L-valine in the cytoplasm. r_YLR027C_subunit_degradation, no gene assigned.
- YLR028C_peptide -> YLR028C_folding in the cytoplasm. YLR028C folding into c, no gene assigned.
- YLR028C_folding -> YLR028C_misfolding in the cytoplasm. YLR028C Misfolding, no gene assigned.
- YLR028C_misfolding -> YLR028C_subunit in the cytoplasm. YLR028C Misfolding, no gene assigned.
- 768 H2O + 768 ATP + YLR028C_subunit -> 768 H+ + 768 phosphate + 35 L-glutamate + 10 L-methionine + 55 L-alanine + 24 L-glutamine + 768 ADP + 38 L-aspartate + 37 L-glycine + 25 L-arginine + 29 L-asparagine + 40 L-serine + 7 L-cysteine + 12 L-histidine + 33 L-isoleucine + 27 L-proline + 25 L-threonine + 5 L-tryptophan + 19 L-tyrosine + 53 L-leucine + 42 L-lysine + 25 L-phenylalanine + 51 L-valine in the cytoplasm. r_YLR028C_subunit_degradation, no gene assigned.
- YLR038C_peptide -> YLR038C_translocate_1 in the cytoplasm. YLR038C_Post_translation_PSTA_sec_RAC_complex, no gene assigned.
- H2O + ATP + YLR038C_translocate_1 -> H+ + phosphate + ADP + YLR038C_translocate_2 in the cytoplasm. YLR038C_Post_translation_PSTA_sec_Ssa1_Ydj1_Snl1_complex, no gene assigned.
- YLR038C_translocate_2 -> YLR038C_translocate_3 in the cytoplasm. YLR038C_Post_translation_PSTA_sec_SEC61SEC63C_complex, no gene assigned.
- YLR043C_peptide -> YLR043C_translocate_1 in the cytoplasm. YLR043C_Post_translation_PSTA_sec_RAC_complex, no gene assigned.
- H2O + ATP + YLR043C_translocate_1 -> H+ + phosphate + ADP + YLR043C_translocate_2 in the cytoplasm. YLR043C_Post_translation_PSTA_sec_Ssa1_Ydj1_Snl1_complex, no gene assigned.
- YLR043C_translocate_2 -> YLR043C_translocate_3 in the cytoplasm. YLR043C_Post_translation_PSTA_sec_SEC61SEC63C_complex, no gene assigned.
- YLR044C_peptide -> YLR044C_folding in the cytoplasm. YLR044C folding into c, no gene assigned.
- YLR044C_folding -> YLR044C_misfolding in the cytoplasm. YLR044C Misfolding, no gene assigned.
- YLR044C_misfolding -> YLR044C_subunit in the cytoplasm. YLR044C Misfolding, no gene assigned.
- 731 H2O + 731 ATP + YLR044C_subunit -> 731 H+ + 731 phosphate + 30 L-glutamate + 14 L-methionine + 54 L-alanine + 22 L-glutamine + 731 ADP + 29 L-aspartate + 42 L-glycine + 15 L-arginine + 29 L-asparagine + 30 L-serine + 4 L-cysteine + 12 L-histidine + 37 L-isoleucine + 26 L-proline + 44 L-threonine + 7 L-tryptophan + 17 L-tyrosine + 54 L-leucine + 35 L-lysine + 23 L-phenylalanine + 40 L-valine in the cytoplasm. r_YLR044C_subunit_degradation, no gene assigned.
- YLR047C_peptide -> YLR047C_translocate_1 in the cytoplasm. YLR047C_Post_translation_PSTA_sec_RAC_complex, no gene assigned.
- H2O + ATP + YLR047C_translocate_1 -> H+ + phosphate + ADP + YLR047C_translocate_2 in the cytoplasm. YLR047C_Post_translation_PSTA_sec_Ssa1_Ydj1_Snl1_complex, no gene assigned.
- YLR047C_translocate_2 -> YLR047C_translocate_3 in the cytoplasm. YLR047C_Post_translation_PSTA_sec_SEC61SEC63C_complex, no gene assigned.
- 3 Glucose(3)Mannose(9)GlucoseNAc(2)-PP-dolichol + YLR047C -> 3 dolichyl phosphate + YLR047C_G3M9 in the endoplasmic reticulum. YLR047C_ERNG_NG_OSTC_complex ER N-glycosylation, no gene assigned.
- 3 H2O + YLR047C_G3M9 -> 3 D-glucose + YLR047C_G2M9 in the endoplasmic reticulum. YLR047C_ERNG_FLI_NG_Cwh41p_complex ER Glycan trimming I, no gene assigned.
- 3 H2O + YLR047C_G2M9 -> 3 D-glucose + YLR047C_G1M9 in the endoplasmic reticulum. YLR047C_ERNG_FLII_NG_Rot2p_complex ER Glycan trimming II, no gene assigned.
- 3 H2O + YLR047C_G1M9 -> 3 D-glucose + YLR047C_M9 in the endoplasmic reticulum. YLR047C_ERNG_FLIII_NG_Rot2p_complex ER Glycan trimming III, no gene assigned.
- 3 H2O + YLR047C_M9 -> 3 D-mannose + YLR047C_M8 in the endoplasmic reticulum. YLR047C_ERNG_FLIV_NG_Mns1p_complex ER demanosylation I, no gene assigned.
- H2O + GTP + YLR047C_M8 -> H+ + phosphate + GDP + YLR047C_M8_COP_coated in the endoplasmic reticulum. YLR047C_M8_COPII_TransM_ERGL1B_sec_Sec12p_Sar1p_Sec23p_Sec24p_Bet1p_Bos1p_complex Pre budding complex forming for soluble proteins, no gene assigned.
- 17 H2O + 17 ATP + YLR047C_M9 -> 17 H+ + 17 phosphate + 17 ADP + YLR047C_M9_misf in the endoplasmic reticulum. YLR047C M9 ERAD misfold sec Kar2p complex, no gene assigned.
- YLR047C_M9_misf -> YLR047C_M9_misf_G1 in the endoplasmic reticulum. YLR047C M9 ERAD2B, no gene assigned.
- 3 H2O + YLR047C_M9_misf_G1 -> 3 D-mannose + YLR047C_M9_misf_G2 in the endoplasmic reticulum. YLR047C_M9_ER demanosylation_s_ERAD3A_sec_Mns1p_complex, no gene assigned.
- 3 H2O + YLR047C_M9_misf_G2 -> 3 D-mannose + YLR047C_M9_misf_G3 in the endoplasmic reticulum. YLR047C_M9_ERNG_FL_NG_Htm1p_Pdi1P complex ER demanosylation, no gene assigned.
- YLR047C_M9_misf_G3 -> YLR047C_M9_misf_G4 in the endoplasmic reticulum. YLR047C M9 GPImisfoldII, no gene assigned.
- YLR047C_M9_misf_G4 -> YLR047C_M9_misf_G5 in the endoplasmic reticulum. YLR047C_M9_Survaliancecplx formation of misfoled protein_Yos9p_Hrd3p_Hrd1p_Usa1p_Der1p, no gene assigned.
- YLR047C_M9_misf -> YLR047C_M9_misf2 in the endoplasmic reticulum. YLR047C M9 cycle accumulation, no gene assigned.
- 170 H2O + 170 ATP + YLR047C_M9_misf2 -> 170 H+ + 170 phosphate + 170 ADP + YLR047C_M9_misfolding_acc in the endoplasmic reticulum. YLR047C M9 cycle accumulation sec acc kar2p complex, no gene assigned.
- YLR056W_peptide -> YLR056W_translocate_1 in the cytoplasm. YLR056W_Post_translation_PSTA_sec_RAC_complex, no gene assigned.
- H2O + ATP + YLR056W_translocate_1 -> H+ + phosphate + ADP + YLR056W_translocate_2 in the cytoplasm. YLR056W_Post_translation_PSTA_sec_Ssa1_Ydj1_Snl1_complex, no gene assigned.
- YLR056W_translocate_2 -> YLR056W_translocate_3 in the cytoplasm. YLR056W_Post_translation_PSTA_sec_SEC61SEC63C_complex, no gene assigned.
- YLR057W_peptide -> YLR057W_translocate_1 in the cytoplasm. YLR057W signal peptide recognition, no gene assigned.
- YLR057W_translocate_1 -> YLR057W_translocate_2 in the cytoplasm. YLR057W signal peptide recognition, no gene assigned.
- 2 H2O + 2 GTP + YLR057W_translocate_2 -> H+ + 2 phosphate + 2 GDP + YLR057W_translocate_3 in the cytoplasm. Biding of YLR057W-SRPC-SRC to the translocator SEC61C SRCPC and SRC dissociation, no gene assigned.
- 2 H2O + 2 GTP + YLR057W_translocate_2 -> H+ + 2 phosphate + 2 GDP + YLR057W_translocate_3 in the cytoplasm. Biding of YLR057W-SRPC-SRC to the translocator SEC61C alternative SRCPC and SRC dissociation, no gene assigned.
- YLR058C_peptide -> YLR058C_folding in the cytoplasm. YLR058C folding into c, no gene assigned.
- YLR058C_folding -> YLR058C_misfolding in the cytoplasm. YLR058C Misfolding, no gene assigned.
- YLR058C_misfolding -> YLR058C_subunit in the cytoplasm. YLR058C Misfolding, no gene assigned.
- 609 H2O + 609 ATP + YLR058C_subunit -> 609 H+ + 609 phosphate + 29 L-glutamate + 12 L-methionine + 39 L-alanine + 15 L-glutamine + 609 ADP + 26 L-aspartate + 35 L-glycine + 23 L-arginine + 20 L-asparagine + 29 L-serine + 5 L-cysteine + 16 L-histidine + 31 L-isoleucine + 24 L-proline + 26 L-threonine + 3 L-tryptophan + 23 L-tyrosine + 37 L-leucine + 31 L-lysine + 15 L-phenylalanine + 31 L-valine in the cytoplasm. r_YLR058C_subunit_degradation, no gene assigned.
- YLR060W_peptide -> YLR060W_folding in the cytoplasm. YLR060W folding into c, no gene assigned.
- YLR060W_folding -> YLR060W_misfolding in the cytoplasm. YLR060W Misfolding, no gene assigned.
- YLR060W_misfolding -> YLR060W_subunit in the cytoplasm. YLR060W Misfolding, no gene assigned.
- 773 H2O + 773 ATP + YLR060W_subunit -> 773 H+ + 773 phosphate + 47 L-glutamate + 14 L-methionine + 37 L-alanine + 18 L-glutamine + 773 ADP + 40 L-aspartate + 28 L-glycine + 25 L-arginine + 32 L-asparagine + 38 L-serine + 9 L-cysteine + 15 L-histidine + 43 L-isoleucine + 30 L-proline + 30 L-threonine + 4 L-tryptophan + 17 L-tyrosine + 55 L-leucine + 46 L-lysine + 29 L-phenylalanine + 39 L-valine in the cytoplasm. r_YLR060W_subunit_degradation, no gene assigned.
- YLR070C_peptide -> YLR070C_folding in the cytoplasm. YLR070C folding into c, no gene assigned.
- YLR070C_folding -> YLR070C_misfolding in the cytoplasm. YLR070C Misfolding, no gene assigned.
- YLR070C_misfolding -> YLR070C_subunit in the cytoplasm. YLR070C Misfolding, no gene assigned.
- 462 H2O + 462 ATP + YLR070C_subunit -> 462 H+ + 462 phosphate + 26 L-glutamate + 6 L-methionine + 26 L-alanine + 8 L-glutamine + 462 ADP + 18 L-aspartate + 32 L-glycine + 11 L-arginine + 11 L-asparagine + 21 L-serine + 7 L-cysteine + 9 L-histidine + 31 L-isoleucine + 20 L-proline + 21 L-threonine + 10 L-tyrosine + 25 L-leucine + 26 L-lysine + 17 L-phenylalanine + 32 L-valine in the cytoplasm. r_YLR070C_subunit_degradation, no gene assigned.
- YLR081W_peptide -> YLR081W_translocate_1 in the cytoplasm. YLR081W_Post_translation_PSTA_sec_RAC_complex, no gene assigned.
- H2O + ATP + YLR081W_translocate_1 -> H+ + phosphate + ADP + YLR081W_translocate_2 in the cytoplasm. YLR081W_Post_translation_PSTA_sec_Ssa1_Ydj1_Snl1_complex, no gene assigned.
- YLR081W_translocate_2 -> YLR081W_translocate_3 in the cytoplasm. YLR081W_Post_translation_PSTA_sec_SEC61SEC63C_complex, no gene assigned.
- YLR092W_peptide -> YLR092W_translocate_1 in the cytoplasm. YLR092W_Post_translation_PSTA_sec_RAC_complex, no gene assigned.
- H2O + ATP + YLR092W_translocate_1 -> H+ + phosphate + ADP + YLR092W_translocate_2 in the cytoplasm. YLR092W_Post_translation_PSTA_sec_Ssa1_Ydj1_Snl1_complex, no gene assigned.
- YLR092W_translocate_2 -> YLR092W_translocate_3 in the cytoplasm. YLR092W_Post_translation_PSTA_sec_SEC61SEC63C_complex, no gene assigned.
- YLR099C_peptide -> YLR099C_folding in the cytoplasm. YLR099C folding into c, no gene assigned.
- YLR099C_folding -> YLR099C_misfolding in the cytoplasm. YLR099C Misfolding, no gene assigned.
- YLR099C_misfolding -> YLR099C_subunit in the cytoplasm. YLR099C Misfolding, no gene assigned.
- 512 H2O + 512 ATP + YLR099C_subunit -> 512 H+ + 512 phosphate + 18 L-glutamate + 10 L-methionine + 24 L-alanine + 14 L-glutamine + 512 ADP + 19 L-aspartate + 16 L-glycine + 14 L-arginine + 26 L-asparagine + 28 L-serine + 5 L-cysteine + 13 L-histidine + 25 L-isoleucine + 21 L-proline + 27 L-threonine + 7 L-tryptophan + 19 L-tyrosine + 30 L-leucine + 34 L-lysine + 19 L-phenylalanine + 26 L-valine in the cytoplasm. r_YLR099C_subunit_degradation, no gene assigned.
- YLR100W_peptide -> YLR100W_translocate_1 in the cytoplasm. YLR100W_Post_translation_PSTA_sec_RAC_complex, no gene assigned.
- H2O + ATP + YLR100W_translocate_1 -> H+ + phosphate + ADP + YLR100W_translocate_2 in the cytoplasm. YLR100W_Post_translation_PSTA_sec_Ssa1_Ydj1_Snl1_complex, no gene assigned.
- YLR100W_translocate_2 -> YLR100W_translocate_3 in the cytoplasm. YLR100W_Post_translation_PSTA_sec_SEC61SEC63C_complex, no gene assigned.
- YLR109W_peptide -> YLR109W_translocate_1 in the cytoplasm. YLR109W_Post_translation_PSTA_sec_RAC_complex, no gene assigned.
- H2O + ATP + YLR109W_translocate_1 -> H+ + phosphate + ADP + YLR109W_translocate_2 in the cytoplasm. YLR109W_Post_translation_PSTA_sec_Ssa1_Ydj1_Snl1_complex, no gene assigned.
- YLR109W_translocate_2 -> YLR109W_translocate_3 in the cytoplasm. YLR109W_Post_translation_PSTA_sec_SEC61SEC63C_complex, no gene assigned.
- YLR130C_peptide -> YLR130C_translocate_1 in the cytoplasm. YLR130C signal peptide recognition, no gene assigned.
- YLR130C_translocate_1 -> YLR130C_translocate_2 in the cytoplasm. YLR130C signal peptide recognition, no gene assigned.
- 2 H2O + 2 GTP + YLR130C_translocate_2 -> H+ + 2 phosphate + 2 GDP + YLR130C_translocate_3 in the cytoplasm. Biding of YLR130C-SRPC-SRC to the translocator SEC61C SRCPC and SRC dissociation, no gene assigned.
- 2 H2O + 2 GTP + YLR130C_translocate_2 -> H+ + 2 phosphate + 2 GDP + YLR130C_translocate_3 in the cytoplasm. Biding of YLR130C-SRPC-SRC to the translocator SEC61C alternative SRCPC and SRC dissociation, no gene assigned.
- YLR133W_peptide -> YLR133W_folding in the cytoplasm. YLR133W folding into c, no gene assigned.
- YLR133W_folding -> YLR133W_misfolding in the cytoplasm. YLR133W Misfolding, no gene assigned.
- YLR133W_misfolding -> YLR133W_subunit in the cytoplasm. YLR133W Misfolding, no gene assigned.
- 756 H2O + 756 ATP + YLR133W_subunit -> 756 H+ + 756 phosphate + 40 L-glutamate + 9 L-methionine + 31 L-alanine + 30 L-glutamine + 756 ADP + 38 L-aspartate + 27 L-glycine + 30 L-arginine + 35 L-asparagine + 61 L-serine + 6 L-cysteine + 8 L-histidine + 44 L-isoleucine + 26 L-proline + 24 L-threonine + 12 L-tryptophan + 24 L-tyrosine + 51 L-leucine + 37 L-lysine + 18 L-phenylalanine + 32 L-valine in the cytoplasm. r_YLR133W_subunit_degradation, no gene assigned.
- YLR134W_peptide -> YLR134W_folding in the cytoplasm. YLR134W folding into c, no gene assigned.
- YLR134W_folding -> YLR134W_misfolding in the cytoplasm. YLR134W Misfolding, no gene assigned.
- YLR134W_misfolding -> YLR134W_subunit in the cytoplasm. YLR134W Misfolding, no gene assigned.
- 731 H2O + 731 ATP + YLR134W_subunit -> 731 H+ + 731 phosphate + 32 L-glutamate + 15 L-methionine + 52 L-alanine + 20 L-glutamine + 731 ADP + 28 L-aspartate + 40 L-glycine + 19 L-arginine + 29 L-asparagine + 27 L-serine + 4 L-cysteine + 14 L-histidine + 37 L-isoleucine + 27 L-proline + 42 L-threonine + 7 L-tryptophan + 18 L-tyrosine + 55 L-leucine + 33 L-lysine + 21 L-phenylalanine + 44 L-valine in the cytoplasm. r_YLR134W_subunit_degradation, no gene assigned.
- YLR138W_peptide -> YLR138W_translocate_1 in the cytoplasm. YLR138W_Post_translation_PSTA_sec_RAC_complex, no gene assigned.
- H2O + ATP + YLR138W_translocate_1 -> H+ + phosphate + ADP + YLR138W_translocate_2 in the cytoplasm. YLR138W_Post_translation_PSTA_sec_Ssa1_Ydj1_Snl1_complex, no gene assigned.
- YLR138W_translocate_2 -> YLR138W_translocate_3 in the cytoplasm. YLR138W_Post_translation_PSTA_sec_SEC61SEC63C_complex, no gene assigned.
- YLR143W_peptide -> YLR143W_folding in the cytoplasm. YLR143W folding into c, no gene assigned.
- YLR143W_folding -> YLR143W_misfolding in the cytoplasm. YLR143W Misfolding, no gene assigned.
- YLR143W_misfolding -> YLR143W_subunit in the cytoplasm. YLR143W Misfolding, no gene assigned.
- 890 H2O + 890 ATP + YLR143W_subunit -> 890 H+ + 890 phosphate + 48 L-glutamate + 16 L-methionine + 25 L-alanine + 34 L-glutamine + 890 ADP + 42 L-aspartate + 39 L-glycine + 26 L-arginine + 48 L-asparagine + 51 L-serine + 15 L-cysteine + 20 L-histidine + 46 L-isoleucine + 24 L-proline + 31 L-threonine + 6 L-tryptophan + 22 L-tyrosine + 74 L-leucine + 45 L-lysine + 30 L-phenylalanine + 44 L-valine in the cytoplasm. r_YLR143W_subunit_degradation, no gene assigned.
- YLR146C_peptide -> YLR146C_folding in the cytoplasm. YLR146C folding into c, no gene assigned.
- YLR146C_folding -> YLR146C_misfolding in the cytoplasm. YLR146C Misfolding, no gene assigned.
- YLR146C_misfolding -> YLR146C_subunit in the cytoplasm. YLR146C Misfolding, no gene assigned.
- 390 H2O + 390 ATP + YLR146C_subunit -> 390 H+ + 390 phosphate + 20 L-glutamate + 8 L-methionine + 15 L-alanine + 13 L-glutamine + 390 ADP + 21 L-aspartate + 17 L-glycine + 9 L-arginine + 18 L-asparagine + 20 L-serine + 5 L-cysteine + 7 L-histidine + 23 L-isoleucine + 13 L-proline + 14 L-threonine + 3 L-tryptophan + 11 L-tyrosine + 25 L-leucine + 19 L-lysine + 19 L-phenylalanine + 21 L-valine in the cytoplasm. r_YLR146C_subunit_degradation, no gene assigned.
- YLR153C_peptide -> YLR153C_folding in the cytoplasm. YLR153C folding into c, no gene assigned.
- YLR153C_folding -> YLR153C_misfolding in the cytoplasm. YLR153C Misfolding, no gene assigned.
- YLR153C_misfolding -> YLR153C_subunit in the cytoplasm. YLR153C Misfolding, no gene assigned.
- 887 H2O + 887 ATP + YLR153C_subunit -> 887 H+ + 887 phosphate + 40 L-glutamate + 12 L-methionine + 56 L-alanine + 18 L-glutamine + 887 ADP + 40 L-aspartate + 58 L-glycine + 31 L-arginine + 27 L-asparagine + 41 L-serine + 6 L-cysteine + 22 L-histidine + 42 L-isoleucine + 36 L-proline + 42 L-threonine + 13 L-tryptophan + 31 L-tyrosine + 49 L-leucine + 40 L-lysine + 20 L-phenylalanine + 60 L-valine in the cytoplasm. r_YLR153C_subunit_degradation, no gene assigned.
- YLR155C_peptide -> YLR155C_translocate_1 in the cytoplasm. YLR155C signal peptide recognition, no gene assigned.
- YLR155C_translocate_1 -> YLR155C_translocate_2 in the cytoplasm. YLR155C signal peptide recognition, no gene assigned.
- 2 H2O + 2 GTP + YLR155C_translocate_2 -> H+ + 2 phosphate + 2 GDP + YLR155C_translocate_3 in the cytoplasm. Biding of YLR155C-SRPC-SRC to the translocator SEC61C SRCPC and SRC dissociation, no gene assigned.
- 2 H2O + 2 GTP + YLR155C_translocate_2 -> H+ + 2 phosphate + 2 GDP + YLR155C_translocate_3 in the cytoplasm. Biding of YLR155C-SRPC-SRC to the translocator SEC61C alternative SRCPC and SRC dissociation, no gene assigned.
- 3 Glucose(3)Mannose(9)GlucoseNAc(2)-PP-dolichol + YLR155C -> 3 dolichyl phosphate + YLR155C_G3M9 in the endoplasmic reticulum. YLR155C_ERNG_NG_OSTC_complex ER N-glycosylation, no gene assigned.
- 3 H2O + YLR155C_G3M9 -> 3 D-glucose + YLR155C_G2M9 in the endoplasmic reticulum. YLR155C_ERNG_FLI_NG_Cwh41p_complex ER Glycan trimming I, no gene assigned.
- 3 H2O + YLR155C_G2M9 -> 3 D-glucose + YLR155C_G1M9 in the endoplasmic reticulum. YLR155C_ERNG_FLII_NG_Rot2p_complex ER Glycan trimming II, no gene assigned.
- 3 H2O + YLR155C_G1M9 -> 3 D-glucose + YLR155C_M9 in the endoplasmic reticulum. YLR155C_ERNG_FLIII_NG_Rot2p_complex ER Glycan trimming III, no gene assigned.
- 3 H2O + YLR155C_M9 -> 3 D-mannose + YLR155C_M8 in the endoplasmic reticulum. YLR155C_ERNG_FLIV_NG_Mns1p_complex ER demanosylation I, no gene assigned.
- H2O + GTP + YLR155C_M8 -> H+ + phosphate + GDP + YLR155C_M8_COP_coated in the endoplasmic reticulum. YLR155C_M8_s_COPII_normal_ERGL1A_sec_Sec12p_Sar1p_Sec23p_Sec24p_Erv29p_Bet1p_Bos1p_complex Pre budding complex forming for soluble proteins, no gene assigned.
- 9 H2O + 9 ATP + YLR155C_M9 -> 9 H+ + 9 phosphate + 9 ADP + YLR155C_M9_misf in the endoplasmic reticulum. YLR155C M9 ERAD misfold sec Kar2p complex, no gene assigned.
- YLR155C_M9_misf -> YLR155C_M9_misf_G1 in the endoplasmic reticulum. YLR155C M9 ERAD2B, no gene assigned.
- 3 H2O + YLR155C_M9_misf_G1 -> 3 D-mannose + YLR155C_M9_misf_G2 in the endoplasmic reticulum. YLR155C_M9_ER demanosylation_s_ERAD3A_sec_Mns1p_complex, no gene assigned.
- 3 H2O + YLR155C_M9_misf_G2 -> 3 D-mannose + YLR155C_M9_misf_G3 in the endoplasmic reticulum. YLR155C_M9_ERNG_FL_NG_Htm1p_Pdi1P complex ER demanosylation, no gene assigned.
- YLR155C_M9_misf_G3 -> YLR155C_M9_misf_G4 in the endoplasmic reticulum. YLR155C M9 GPImisfoldII, no gene assigned.
- YLR155C_M9_misf_G4 -> YLR155C_M9_misf_G5 in the endoplasmic reticulum. YLR155C_M9_Survaliancecplx formation of misfoled protein_Yos9p_Hrd3p_Hrd1p_Usa1p_Der1p, no gene assigned.
- YLR155C_M9_misf -> YLR155C_M9_misf2 in the endoplasmic reticulum. YLR155C M9 cycle accumulation, no gene assigned.
- 90 H2O + 90 ATP + YLR155C_M9_misf2 -> 90 H+ + 90 phosphate + 90 ADP + YLR155C_M9_misfolding_acc in the endoplasmic reticulum. YLR155C M9 cycle accumulation sec acc kar2p complex, no gene assigned.
- YLR157C_peptide -> YLR157C_translocate_1 in the cytoplasm. YLR157C signal peptide recognition, no gene assigned.
- YLR157C_translocate_1 -> YLR157C_translocate_2 in the cytoplasm. YLR157C signal peptide recognition, no gene assigned.
- 2 H2O + 2 GTP + YLR157C_translocate_2 -> H+ + 2 phosphate + 2 GDP + YLR157C_translocate_3 in the cytoplasm. Biding of YLR157C-SRPC-SRC to the translocator SEC61C SRCPC and SRC dissociation, no gene assigned.
- 2 H2O + 2 GTP + YLR157C_translocate_2 -> H+ + 2 phosphate + 2 GDP + YLR157C_translocate_3 in the cytoplasm. Biding of YLR157C-SRPC-SRC to the translocator SEC61C alternative SRCPC and SRC dissociation, no gene assigned.
- 3 Glucose(3)Mannose(9)GlucoseNAc(2)-PP-dolichol + YLR157C -> 3 dolichyl phosphate + YLR157C_G3M9 in the endoplasmic reticulum. YLR157C_ERNG_NG_OSTC_complex ER N-glycosylation, no gene assigned.
- 3 H2O + YLR157C_G3M9 -> 3 D-glucose + YLR157C_G2M9 in the endoplasmic reticulum. YLR157C_ERNG_FLI_NG_Cwh41p_complex ER Glycan trimming I, no gene assigned.
- 3 H2O + YLR157C_G2M9 -> 3 D-glucose + YLR157C_G1M9 in the endoplasmic reticulum. YLR157C_ERNG_FLII_NG_Rot2p_complex ER Glycan trimming II, no gene assigned.
- 3 H2O + YLR157C_G1M9 -> 3 D-glucose + YLR157C_M9 in the endoplasmic reticulum. YLR157C_ERNG_FLIII_NG_Rot2p_complex ER Glycan trimming III, no gene assigned.
- 3 H2O + YLR157C_M9 -> 3 D-mannose + YLR157C_M8 in the endoplasmic reticulum. YLR157C_ERNG_FLIV_NG_Mns1p_complex ER demanosylation I, no gene assigned.
- H2O + GTP + YLR157C_M8 -> H+ + phosphate + GDP + YLR157C_M8_COP_coated in the endoplasmic reticulum. YLR157C_M8_s_COPII_normal_ERGL1A_sec_Sec12p_Sar1p_Sec23p_Sec24p_Erv29p_Bet1p_Bos1p_complex Pre budding complex forming for soluble proteins, no gene assigned.
- 9 H2O + 9 ATP + YLR157C_M9 -> 9 H+ + 9 phosphate + 9 ADP + YLR157C_M9_misf in the endoplasmic reticulum. YLR157C M9 ERAD misfold sec Kar2p complex, no gene assigned.
- YLR157C_M9_misf -> YLR157C_M9_misf_G1 in the endoplasmic reticulum. YLR157C M9 ERAD2B, no gene assigned.
- 3 H2O + YLR157C_M9_misf_G1 -> 3 D-mannose + YLR157C_M9_misf_G2 in the endoplasmic reticulum. YLR157C_M9_ER demanosylation_s_ERAD3A_sec_Mns1p_complex, no gene assigned.
- 3 H2O + YLR157C_M9_misf_G2 -> 3 D-mannose + YLR157C_M9_misf_G3 in the endoplasmic reticulum. YLR157C_M9_ERNG_FL_NG_Htm1p_Pdi1P complex ER demanosylation, no gene assigned.
- YLR157C_M9_misf_G3 -> YLR157C_M9_misf_G4 in the endoplasmic reticulum. YLR157C M9 GPImisfoldII, no gene assigned.
- YLR157C_M9_misf_G4 -> YLR157C_M9_misf_G5 in the endoplasmic reticulum. YLR157C_M9_Survaliancecplx formation of misfoled protein_Yos9p_Hrd3p_Hrd1p_Usa1p_Der1p, no gene assigned.
- YLR157C_M9_misf -> YLR157C_M9_misf2 in the endoplasmic reticulum. YLR157C M9 cycle accumulation, no gene assigned.
- 90 H2O + 90 ATP + YLR157C_M9_misf2 -> 90 H+ + 90 phosphate + 90 ADP + YLR157C_M9_misfolding_acc in the endoplasmic reticulum. YLR157C M9 cycle accumulation sec acc kar2p complex, no gene assigned.
- YLR158C_peptide -> YLR158C_translocate_1 in the cytoplasm. YLR158C signal peptide recognition, no gene assigned.
- YLR158C_translocate_1 -> YLR158C_translocate_2 in the cytoplasm. YLR158C signal peptide recognition, no gene assigned.
- 2 H2O + 2 GTP + YLR158C_translocate_2 -> H+ + 2 phosphate + 2 GDP + YLR158C_translocate_3 in the cytoplasm. Biding of YLR158C-SRPC-SRC to the translocator SEC61C SRCPC and SRC dissociation, no gene assigned.
- 2 H2O + 2 GTP + YLR158C_translocate_2 -> H+ + 2 phosphate + 2 GDP + YLR158C_translocate_3 in the cytoplasm. Biding of YLR158C-SRPC-SRC to the translocator SEC61C alternative SRCPC and SRC dissociation, no gene assigned.
- 3 Glucose(3)Mannose(9)GlucoseNAc(2)-PP-dolichol + YLR158C -> 3 dolichyl phosphate + YLR158C_G3M9 in the endoplasmic reticulum. YLR158C_ERNG_NG_OSTC_complex ER N-glycosylation, no gene assigned.
- 3 H2O + YLR158C_G3M9 -> 3 D-glucose + YLR158C_G2M9 in the endoplasmic reticulum. YLR158C_ERNG_FLI_NG_Cwh41p_complex ER Glycan trimming I, no gene assigned.
- 3 H2O + YLR158C_G2M9 -> 3 D-glucose + YLR158C_G1M9 in the endoplasmic reticulum. YLR158C_ERNG_FLII_NG_Rot2p_complex ER Glycan trimming II, no gene assigned.
- 3 H2O + YLR158C_G1M9 -> 3 D-glucose + YLR158C_M9 in the endoplasmic reticulum. YLR158C_ERNG_FLIII_NG_Rot2p_complex ER Glycan trimming III, no gene assigned.
- 3 H2O + YLR158C_M9 -> 3 D-mannose + YLR158C_M8 in the endoplasmic reticulum. YLR158C_ERNG_FLIV_NG_Mns1p_complex ER demanosylation I, no gene assigned.
- H2O + GTP + YLR158C_M8 -> H+ + phosphate + GDP + YLR158C_M8_COP_coated in the endoplasmic reticulum. YLR158C_M8_s_COPII_normal_ERGL1A_sec_Sec12p_Sar1p_Sec23p_Sec24p_Erv29p_Bet1p_Bos1p_complex Pre budding complex forming for soluble proteins, no gene assigned.
- 9 H2O + 9 ATP + YLR158C_M9 -> 9 H+ + 9 phosphate + 9 ADP + YLR158C_M9_misf in the endoplasmic reticulum. YLR158C M9 ERAD misfold sec Kar2p complex, no gene assigned.
- YLR158C_M9_misf -> YLR158C_M9_misf_G1 in the endoplasmic reticulum. YLR158C M9 ERAD2B, no gene assigned.
- 3 H2O + YLR158C_M9_misf_G1 -> 3 D-mannose + YLR158C_M9_misf_G2 in the endoplasmic reticulum. YLR158C_M9_ER demanosylation_s_ERAD3A_sec_Mns1p_complex, no gene assigned.
- 3 H2O + YLR158C_M9_misf_G2 -> 3 D-mannose + YLR158C_M9_misf_G3 in the endoplasmic reticulum. YLR158C_M9_ERNG_FL_NG_Htm1p_Pdi1P complex ER demanosylation, no gene assigned.
- YLR158C_M9_misf_G3 -> YLR158C_M9_misf_G4 in the endoplasmic reticulum. YLR158C M9 GPImisfoldII, no gene assigned.
- YLR158C_M9_misf_G4 -> YLR158C_M9_misf_G5 in the endoplasmic reticulum. YLR158C_M9_Survaliancecplx formation of misfoled protein_Yos9p_Hrd3p_Hrd1p_Usa1p_Der1p, no gene assigned.
- YLR158C_M9_misf -> YLR158C_M9_misf2 in the endoplasmic reticulum. YLR158C M9 cycle accumulation, no gene assigned.
- 90 H2O + 90 ATP + YLR158C_M9_misf2 -> 90 H+ + 90 phosphate + 90 ADP + YLR158C_M9_misfolding_acc in the endoplasmic reticulum. YLR158C M9 cycle accumulation sec acc kar2p complex, no gene assigned.
- YLR160C_peptide -> YLR160C_translocate_1 in the cytoplasm. YLR160C signal peptide recognition, no gene assigned.
- YLR160C_translocate_1 -> YLR160C_translocate_2 in the cytoplasm. YLR160C signal peptide recognition, no gene assigned.
- 2 H2O + 2 GTP + YLR160C_translocate_2 -> H+ + 2 phosphate + 2 GDP + YLR160C_translocate_3 in the cytoplasm. Biding of YLR160C-SRPC-SRC to the translocator SEC61C SRCPC and SRC dissociation, no gene assigned.
- 2 H2O + 2 GTP + YLR160C_translocate_2 -> H+ + 2 phosphate + 2 GDP + YLR160C_translocate_3 in the cytoplasm. Biding of YLR160C-SRPC-SRC to the translocator SEC61C alternative SRCPC and SRC dissociation, no gene assigned.